gluconeogenesis I in an organism or community that the file does not name
Subsystem of GCA_042849935.1 (dienerlab/2026_strain_course), a genome-scale metabolic model of an organism or community that the file does not name. It holds 22 reactions and 21 genes.

1. (S)-malate:NAD+ oxidoreductase (decarboxylating) (rxn00159_c0), EC 1.1.1.38
   NAD + L-Malate => CO2 + Pyruvate + NADH  (cytosol)
   Genes: BAABZL010000001_1_3222

2. ATP:pyruvate,water phosphotransferase (rxn00147_c0), EC 2.7.9.2
   H2O + Pyruvate + ATP => Phosphate + 3 H+ + AMP + Phosphoenolpyruvate  (cytosol)

3. ATP:oxaloacetate carboxy-lyase (transphosphorylating;phosphoenolpyruvate-forming) (rxn00247_c0), EC 4.1.1.49
   ATP + Oxaloacetate <=> CO2 + ADP + Phosphoenolpyruvate  (cytosol)
   Genes: BAABZL010000001_1_3057

4. 2-phospho-D-glycerate hydro-lyase (phosphoenolpyruvate-forming) (rxn00459_c0), EC 4.2.1.11
   2-Phospho-D-glycerate <=> H2O + Phosphoenolpyruvate  (cytosol)
   Genes: BAABZL010000001_1_1846

5. (S)-Malate:NADP+ oxidoreductase(oxaloacetate-decarboxylating) (rxn00161_c0), EC 1.1.1.40
   NADP + L-Malate => CO2 + Pyruvate + NADPH  (cytosol)
   Genes: BAABZL010000001_1_3222

6. oxaloacetate carboxy-lyase (pyruvate-forming) (rxn00162_c0), EC 1.1.1.40
   H+ + Oxaloacetate => CO2 + Pyruvate  (cytosol)
   Genes: BAABZL010000001_1_3222 or BAABZL010000001_1_3465 or BAABZL010000001_1_5319 or BAABZL010000001_1_619 or BAABZL010000001_1_896 or BAABZL010000001_1_897

7. D-Fructose-1,6-bisphosphate 1-phosphohydrolase (rxn00549_c0), EC 3.1.3.11
   H2O + D-fructose-1,6-bisphosphate => Phosphate + D-fructose-6-phosphate  (cytosol)
   Genes: BAABZL010000001_1_1052 or BAABZL010000001_1_2772

8. D-glucose-6-phosphate aldose-ketose-isomerase (rxn00558_c0), EC 5.3.1.9
   D-glucose-6-phosphate <=> D-fructose-6-phosphate  (cytosol)
   Genes: BAABZL010000001_1_1672 or BAABZL010000001_1_328

9. beta-D-Glucose 6-phosphate ketol-isomerase (rxn02380_c0), EC 5.3.1.9
   beta-D-Glucose 6-phosphate <=> D-fructose-6-phosphate  (cytosol)
   Genes: BAABZL010000001_1_1672 or BAABZL010000001_1_328

10. D-fructose-1,6-bisphosphate D-glyceraldehyde-3-phosphate-lyase (glycerone-phosphate-forming) (rxn00786_c0), EC 4.1.2.13
   D-fructose-1,6-bisphosphate <=> Glycerone-phosphate + Glyceraldehyde3-phosphate  (cytosol)
   Genes: BAABZL010000001_1_1522 or BAABZL010000001_1_2996 or BAABZL010000001_1_3318 or BAABZL010000001_1_4569 or BAABZL010000001_1_626

11. D-glyceraldehyde-3-phosphate aldose-ketose-isomerase (rxn00747_c0), EC 5.3.1.1
   Glyceraldehyde3-phosphate <=> Glycerone-phosphate  (cytosol)
   Genes: BAABZL010000001_1_3784

12. Sedoheptulose 1,7-bisphosphate D-glyceraldehyde-3-phosphate-lyase (rxn01334_c0), EC 4.1.2.13
   Sedoheptulose 1,7-bisphosphate <=> Glycerone-phosphate + D-Erythrose4-phosphate  (cytosol)
   Genes: BAABZL010000001_1_1522 or BAABZL010000001_1_2996 or BAABZL010000001_1_3318 or BAABZL010000001_1_4569 or BAABZL010000001_1_626

13. D-Fructose 1-phosphate D-glyceraldehyde-3-phosphate-lyase (rxn01870_c0), EC 4.1.2.13
   D-fructose-1-phosphate <=> Glycerone-phosphate + D-Glyceraldehyde  (cytosol)
   Genes: BAABZL010000001_1_1522 or BAABZL010000001_1_2996 or BAABZL010000001_1_3318 or BAABZL010000001_1_4569 or BAABZL010000001_1_626

14. beta-D-fructose-1,6-bisphosphate D-glyceraldehyde-3-phosphate-lyase (glycerone-phosphate-forming) (rxn15116_c0), EC 4.1.2.13
   1,6-di-O-phosphonato-beta-D-fructofuranose <=> Glycerone-phosphate + Glyceraldehyde3-phosphate  (cytosol)
   Genes: BAABZL010000001_1_1522 or BAABZL010000001_1_2996 or BAABZL010000001_1_3318 or BAABZL010000001_1_4569 or BAABZL010000001_1_626

15. D-Glyceraldehyde-3-phosphate:NAD+ oxidoreductase(phosphorylating) (rxn00781_c0), EC 1.2.1.12
   Phosphate + NAD + Glyceraldehyde3-phosphate <=> H+ + NADH + 1,3-Bisphospho-D-glycerate  (cytosol)
   Genes: BAABZL010000001_1_3786

16. ATP:3-phospho-D-glycerate 1-phosphotransferase (rxn01100_c0), EC 2.7.2.3
   ATP + 3-Phosphoglycerate <=> ADP + 1,3-Bisphospho-D-glycerate  (cytosol)
   Genes: BAABZL010000001_1_3785

17. 2-Phospho-D-glycerate 2,3-phosphomutase (rxn01106_c0), EC 5.4.2.12
   2-Phospho-D-glycerate <=> 3-Phosphoglycerate  (cytosol)
   Genes: BAABZL010000001_1_3783

18. alpha-D-Glucose 6-phosphate ketol-isomerase (rxn01977_c0), EC 5.3.1.9
   D-glucose-6-phosphate <=> beta-D-Glucose 6-phosphate  (cytosol)
   Genes: BAABZL010000001_1_1672 or BAABZL010000001_1_328

19. 3-Phospho-D-erythronate hydro-lyase (rxn02936_c0), EC 4.2.1.11
   3-Phospho-D-erythronate <=> H2O + Phosphoenol-4-deoxy-3-tetrulosonate  (cytosol)
   Genes: BAABZL010000001_1_1846

20. alpha-D-Glucose 6-phosphate ketol-isomerase (rxn15364_c0), EC 5.3.1.9
   6-O-phosphonato-alpha-D-glucopyranose <=> 6-O-phosphonato-beta-D-fructofuranose  (cytosol)
   Genes: BAABZL010000001_1_1672 or BAABZL010000001_1_328

21. beta-D-Fructose 1,6-bisphosphate 1-phosphohydrolase (rxn15494_c0), EC 3.1.3.11
   H2O + 1,6-di-O-phosphonato-beta-D-fructofuranose => Phosphate + 6-O-phosphonato-beta-D-fructofuranose  (cytosol)
   Genes: BAABZL010000001_1_1052 or BAABZL010000001_1_2772

22. Fructose-bisphosphatase (rxn33589_c0), EC 3.1.3.11
   H2O + 1,6-di-O-phosphonato-beta-D-fructofuranose => Phosphate + D-fructose-6-phosphate  (cytosol)
   Genes: BAABZL010000001_1_1052 or BAABZL010000001_1_2772